Organism: Escherichia coli (strain SE11)
Category: Metabolite Pathway / Metabolic
Propagated by homology from SMP0000903

## Description
The degradation of galactose, also known as Leloir pathway, requires 3 main enzymes once Beta-D-galactose has been converted to galactose through an Aldose-1-epimerase. These are: galactokinase , galactose-1-phosphate uridylyltransferase and UDP-glucose 4-epimerase. Beta-D-galactose can be uptaken from the environment through a galactose proton symporter. It can also be produced by lactose degradation involving a lactose permease to uptake lactose from the environment and a beta-galactosidase to turn lactose into Beta-D-galactose. Galactose is degraded through the following process: Beta-D-galactose is introduced into the cytoplasm through a galactose proton symporter, or it can be synthesized from an alpha lactose that is introduced into the cytoplasm through a lactose permease. Alpha lactose interacts with water through a beta-galactosidase resulting in a beta-D-glucose and beta-D-galactose. Beta-D-galactose is isomerized into D-galactose. D-Galactose undergoes phosphorylation through a galactokinase, hence producing galactose 1 phosphate. On the other side of the pathway, a gluose-1-phosphate (product of the interaction of alpha-D-glucose 6-phosphate with a phosphoglucomutase resulting in a alpha-D-glucose-1-phosphate, an isomer of Glucose 1-phosphate, or an isomer of Beta-D-glucose 1-phosphate) interacts with UTP and a hydrogen ion in order to produce a uridine diphosphate glucose. This is followed by the interaction of galactose-1-phosphate with an established amount of uridine diphosphate glucose through a galactose-1-phosphate uridylyltransferase, which in turn output a glucose-1-phosphate and a uridine diphosphate galactose. The glucose -1-phosphate is transformed into a uridine diphosphate glucose through UTP--glucose-1-phosphate uridylyltransferase. The product, uridine diphosphate glucose, can undergo a reversible reaction in which it can be turned into uridine diphosphategalactose through an UDP-glucose 4-epimerase, and so the cycle can keep going as long as more lactose or galactose is imported into the cell.

## References
PMID 18931093

Pathway: Galactose Degradation/Leloir Pathway (SMP0425873)